De Novo Triacylglycerol Biosynthesis TG(20:0/18:3(9Z,12Z,15Z)/20:3(8Z,11Z,14Z)) (SMP0159699)

Organism: Bos taurus
Category: Metabolite Pathway / Metabolic
Propagated by homology from SMP0033757

Description
A triglyceride (TG, triacylglycerol, TAG, or triacylglyceride) is an ester derived from glycerol and three fatty acids. Triglycerides are the main constituents of body fat in humans and other animals, as well as vegetable fat. They are also present in the blood to enable the bidirectional transference of adipose fat and blood glucose from the liver, and are a major component of human skin oils. (Wikipedia) De novo biosynthesis of triglycerides is also known as the phosphatidic acid pathway, and it is mainly associated with the liver and adipose tissue. All membrane-localized enzymes are coloured dark green in the image. First, dihydroxyacetone phosphate (or glycerone phosphate) from glycolysis is used by the cytosolic enzyme glycerol-3-phosphate dehydrogenase [NAD(+)] to synthesize sn-glycerol 3-phosphate. Second, the mitochondrial outer membrane enzyme glycerol-3-phosphate acyltransferase esterifies an acyl-group to the sn-1 position of sn-glycerol 3-phosphate to form 1-acyl-sn-glycerol 3-phosphate (lysophosphatidic acid or LPA). The next three steps are localized to the endoplasmic reticulum membrane. The enzyme 1-acyl-sn-glycerol-3-phosphate acyltransferase converts LPA into phosphatidic acid (1,2-diacyl-sn-glycerol 3-phosphate) by esterifying an acyl-group to the sn-2 position of the glycerol backbone. Next, magnesium-dependent phosphatidate phosphatase catalyzes the conversion of phosphatidic acid into diacylglycerol. Last, the enzyme diacylglycerol O-acyltransferase synthesizes triacylglycerol from diacylglycerol and a fatty acyl-CoA.

Proteins
Glycerol-3-phosphate dehydrogenase [NAD(+)], cytoplasmic (GPD1, Q5EA88)

Metabolites
Coenzyme A; DG(20:0/18:3(9Z,12Z,15Z)/0:0); Dihomo-γ-Linolenoyl-CoA; Dihydroxyacetone phosphate; Eicosanoyl-CoA; Glycerol 3-phosphate; Hydrogen Ion; LysoPA(20:0/0:0); NAD; NADH; PA(20:0/18:3(9Z,12Z,15Z)); Phosphate; TG(20:0/18:3(9Z,12Z,15Z)/20:3(8Z,11Z,14Z)); Water; α-Linolenoyl-CoA

Reactions among these elements
1. Dihydroxyacetone phosphate + NADH => Glycerol 3-phosphate + NAD; catalyst: Glycerol-3-phosphate dehydrogenase [NAD(+)], cytoplasmic (GPD1)
2. Eicosanoyl-CoA + Glycerol 3-phosphate => Coenzyme A + LysoPA(20:0/0:0); catalyst: Glycerol-3-phosphate acyltransferase (GNPAT)
3. LysoPA(20:0/0:0) + α-Linolenoyl-CoA => Coenzyme A + PA(20:0/18:3(9Z,12Z,15Z)); catalyst: 1-Acyl-sn-glycerol-3-phosphate acyltransferase
4. PA(20:0/18:3(9Z,12Z,15Z)) + Water => DG(20:0/18:3(9Z,12Z,15Z)/0:0) + Phosphate; catalyst: Phosphatidate phosphatase
5. DG(20:0/18:3(9Z,12Z,15Z)/0:0) + Dihomo-γ-Linolenoyl-CoA => TG(20:0/18:3(9Z,12Z,15Z)/20:3(8Z,11Z,14Z)) + Coenzyme A; catalyst: Diacylglycerol O-acyltransferase

References
PMID 16305752, PMID 16276094, PMID 11860120, PMID 19393038, PMID 11827942, PMID 12077321